AGORA2 Cutibacterium acnes SK182: Flavonoid, isoflavonoid, and polyphenol metabolism
Organism: Cutibacterium acnes SK182
17 reactions and 17 genes.

1. S-Adenosyl-L-methionine:zymosterol C-methyltransferase
   S-Adenosyl-L-methionine + zymosterol ⇌ S-Adenosyl-L-homocysteine + Fecosterol + proton  (cytosol)
   Genes: WP_002516154.1 or HMPREF9205_RS06060

2. S-Adenosyl-L-methionine: Cycloartenol Methyltransferase
   S-Adenosyl-L-methionine + Cycloartenol ⇌ 24-Methylenecycloartanol + S-Adenosyl-L-homocysteine + proton  (cytosol)
   Genes: HMPREF9205_RS06060 or WP_002516154.1

3. Deoxylimonate A-ring-lactonohydrolase
   Deoxylimonate + Water ⇌ Deoxylimononic acid D-ring-lactone + proton  (cytosol)
   Genes: HMPREF9205_RS09835 or HMPREF9205_RS03905 or WP_074022619.1 or WP_002520207.1 or WP_002515422.1

4. Gamma-Coniceine reductase
   gamma-Coniceine + Nicotinamide adenine dinucleotide phosphate - reduced ⇌ Coniine + Nicotinamide adenine dinucleotide phosphate  (cytosol)
   Genes: WP_002543128.1

5. hydroxycinnamoyl-CoA:anthocyanidin 3,5-diglucoside 5-O-glucoside-6-O-hydroxycinnamoyltransferase
   Caffeoyl-CoA + Pelargonidin 3,5-di-beta-D-glucoside ⇌ Coenzyme A + proton + Pelargonidin 3-glucoside 5-caffeoylglucoside  (cytosol)
   Genes: HMPREF9205_RS01700 or HMPREF9205_RS08490

6. hydroxycinnamoyl-CoA:anthocyanidin 3,5-diglucoside 5-O-glucoside-6-O-hydroxycinnamoyltransferase
   Caffeoyl-CoA + Delphinidin 3,5-diglucoside ⇌ Coenzyme A + Delphinidin 3-glucoside 5-caffoyl-glucoside + proton  (cytosol)
   Genes: HMPREF9205_RS01700 or HMPREF9205_RS08490

7. hydroxycinnamoyl-CoA:anthocyanidin 3,5-diglucoside 5-O-glucoside-6-O-hydroxycinnamoyltransferase
   4-coumaroyl-CoA(4-) + Pelargonidin 3,5-di-beta-D-glucoside ⇌ Pelargonidin 3-O-beta-D-glucoside 5-O-(6-coumaroyl-beta-D-glucoside) + Coenzyme A  (cytosol)
   Genes: HMPREF9205_RS01700 or HMPREF9205_RS08490

8. hydroxycinnamoyl-CoA:anthocyanidin 3,5-diglucoside 5-O-glucoside-6-O-hydroxycinnamoyltransferase
   4-coumaroyl-CoA(4-) + Delphinidin 3,5-diglucoside ⇌ Delphinidin 3-O-beta-D-glucoside 5-O-(6-coumaroyl-beta-D-glucoside) + Coenzyme A  (cytosol)
   Genes: HMPREF9205_RS08490 or HMPREF9205_RS01700

9. hydroxycinnamoyl-CoA:anthocyanidin 3,5-diglucoside 5-O-glucoside-6-O-hydroxycinnamoyltransferase
   Caffeoyl-CoA + Cyanin ⇌ Cyanidin 3-glucoside 5-caffeoylglucoside + Coenzyme A + proton  (cytosol)
   Genes: HMPREF9205_RS01700 or HMPREF9205_RS08490

10. hydroxycinnamoyl-CoA:anthocyanidin 3,5-diglucoside 5-O-glucoside-6-O-hydroxycinnamoyltransferase
   4-coumaroyl-CoA(4-) + Cyanin ⇌ Cyanidin 3-O-beta-D-glucoside 5-O-(6-coumaroyl-beta-D-glucoside) + Coenzyme A  (cytosol)
   Genes: HMPREF9205_RS08490 or HMPREF9205_RS01700

11. 2-hydroxy-2,3-dihydrodaidzein:NADP+ 2-oxidoreductase
   2-Hydroxydihydrodaidzein + Nicotinamide adenine dinucleotide phosphate ⇌ 2-Hydroxydaidzein + proton + Nicotinamide adenine dinucleotide phosphate - reduced  (cytosol)
   Genes: WP_002515063.1

12. Malonyl-CoA:anthranilate N-malonyltransferase
   anthranilate + Malonyl-CoA ⇌ Coenzyme A + N-Malonylanthranilate  (cytosol)
   Genes: HMPREF9205_RS09690 or WP_002515195.1

13. (R)-mandelate:NAD+ 2-oxidoreductase
   Nicotinamide adenine dinucleotide + (R)-Mandelate ⇌ Benzoylformate + proton + Nicotinamide adenine dinucleotide - reduced  (cytosol)
   Genes: HMPREF9205_RS00720 or WP_011183651.1

14. (R)-(+)-Citronellal:NAD+ Oxidoreductase
   Water + Nicotinamide adenine dinucleotide + (R)-(+)-Citronellal ⇌ Citronellate + 2 proton + Nicotinamide adenine dinucleotide - reduced  (cytosol)
   Genes: HMPREF9205_RS00720 or WP_011183651.1

15. (S)-(-)-Citronellal:NAD+ Oxidoreductase
   Water + Nicotinamide adenine dinucleotide + (S)-3,7-Dimethyloct-6-enal ⇌ Citronellate + 2 proton + Nicotinamide adenine dinucleotide - reduced  (cytosol)
   Genes: HMPREF9205_RS00720 or WP_011183651.1

16. violaxanthin-neoxanthin isomerase (epoxide-opening)
   Violaxanthin ⇌ Neoxanthin  (cytosol)
   Genes: HMPREF9205_RS00930 or WP_002517204.1

17. violaxanthin-neoxanthin isomerase (epoxide-opening)
   9-cis-Neoxanthin ⇌ 9-cis-Violaxanthin  (cytosol)
   Genes: HMPREF9205_RS00930 or WP_002517204.1